One subsystem of 1238993.3 (emmamglass/PATHGENN), a genome-scale metabolic model of Mycoplasmoides pneumoniae M129-B7: 5 reactions and 6 genes.
The model file names no subsystems; reactions are grouped by the subsystem or pathway that their identifiers have in BiGG, VMH, KEGG or MetaCyc, so a group may be only a fragment of its pathway.
Identifiers like phb:HYN04_09505 are KEGG genes, often of other species, which seem to stand in for this genome's matching genes.

reaction | equation | compartment | EC | gene rule | PMID
RXN-2962 | S-(Hydroxymethyl)glutathione + NAD ⇌ S-Formylglutathione + NADH + H+ | cytosol | 1.-.-.-, 1.1.1.284 | phb:HYN04_09505 | -
L-glutamate:coenzyme gamma-F420-2 (ADP-forming) | Coenzyme F420 + ATP + L-Glutamate → 5-O-({[(2S)-1-{[(1S)-1-carboxylato-4-{[(1S)-1-carboxylato-4-{[(1S)-1,3-dicarboxylatopropyl]amino}-4-oxobutyl]amino}-4-oxobutyl]amino}-1-oxopropan-2-yl]oxy}phosphinato)-1-deoxy-1-(8-hydroxy-2,4-dioxo-2H-pyrimido[4,5-b]quinolin-3-id-10(4H)-yl)-D-ribitol + ADP + Phosphate + H+ | cytosol | 6.3.2.32 | anr:Ana3638_16390 or pbut:DTO10_04465 | -
5,10-methylenetetrahydromethanopterin:glycine hydroxymethyltransferase | H4MPT + L-Serine ⇌ 5,10-Methylenetetrahydromethanopterin + H2O + Glycine | cytosol | 2.1.2.-, 2.1.2.1 | mpn:MPN576 | -
Fructose-Bisphosphate Aldolase, Putative | Glycerone-phosphate + Glyceraldehyde3-phosphate ⇌ D-fructose-1,6-bisphosphate | cytosol | 4.1.2.13 | mpn:MPN025 | -
Phosphofructokinase | ATP + D-fructose-6-phosphate ⇌ ADP + H+ + D-fructose-1,6-bisphosphate | cytosol | 2.7.1.11 | mpn:MPN302 | -

Genes: phb:HYN04_09505, anr:Ana3638_16390, pbut:DTO10_04465, mpn:MPN576, mpn:MPN025, mpn:MPN302

Subsystem: Methane metabolism